Pentose phosphate pathway in Cytobacillus oceanisediminis 2691
Subsystem of KBase model GCF_000294775.2, a genome-scale metabolic model of Cytobacillus oceanisediminis 2691. It holds 20 reactions and 23 genes.
The model file names no subsystems; reactions are grouped by the subsystem or pathway that their identifiers have in BiGG, VMH, KEGG or MetaCyc, so a group may be only a fragment of its pathway.

- NAD + beta-D-Glucose <-> NADH + H+ + Gluconolactone in the cytosol. beta-D-Glucose:NAD+ 1-oxoreductase (EC 1.1.1.118, 1.1.1.47), encoded by A361_RS08685 and A361_RS11335. KEGG R01520.
- NADP + beta-D-Glucose <-> NADPH + H+ + Gluconolactone in the cytosol. beta-D-Glucose:NADP+ 1-oxoreductase (EC 1.1.1.119, 1.1.1.47), encoded by A361_RS08685 and A361_RS11335. KEGG R01521.
- ATP + D-Ribose <-> ADP + H+ + ribose-5-phosphate in the cytosol. ATP:D-ribose 5-phosphotransferase (EC 2.7.1.15), encoded by A361_RS25360. KEGG R01051.
- ribose-5-phosphate <-> D-Ribulose5-phosphate in the cytosol. D-ribose-5-phosphate aldose-ketose-isomerase (EC 5.3.1.6), encoded by A361_RS25935. KEGG R01056.
- D-Ribulose5-phosphate <-> D-Xylulose5-phosphate in the cytosol. D-Ribulose-5-phosphate 3-epimerase (EC 5.1.3.1), encoded by A361_RS09455. KEGG R01529.
- Glyceraldehyde3-phosphate + Sedoheptulose7-phosphate <-> ribose-5-phosphate + D-Xylulose5-phosphate in the cytosol. Sedoheptulose-7-phosphate:D-glyceraldehyde-3-phosphate glycolaldehyde transferase (EC 2.2.1.1), encoded by A361_RS10375. KEGG R01641.
- ATP + ribose-5-phosphate <-> AMP + H+ + PRPP in the cytosol. ATP:D-ribose-5-phosphate diphosphotransferase (EC 2.7.6.1), encoded by A361_RS00325. KEGG R01049.
- Ribose 1-phosphate <-> ribose-5-phosphate in the cytosol. D-Ribose 1,5-phosphomutase (EC 5.4.2.2, 5.4.2.7), encoded by A361_RS19840. KEGG R01057.
- Formaldehyde + D-Ribulose5-phosphate <-> D-arabino-6-Phospho-hex-3-ulose in the cytosol. D-arabino-hex-3-ulose-6-phosphate formaldehyde-lyase (D-ribulose-5-phosphate-forming) (EC 4.1.2.43), encoded by A361_RS15780. KEGG R05338.
- ATP + 2-keto-3-deoxygluconate <-> ADP + H+ + 2-Keto-3-deoxy-6-phosphogluconate in the cytosol. ATP:2-dehydro-3-deoxy-D-gluconate 6-phosphotransferase (EC 2.7.1.178, 2.7.1.45), encoded by A361_RS26100. KEGG R01541.
- 2-Keto-3-deoxy-6-phosphogluconate <-> Pyruvate + Glyceraldehyde3-phosphate in the cytosol. 2-dehydro-3-deoxy-D-gluconate-6-phosphate D-glyceraldehyde-3-phosphate-lyase (EC 4.1.2.-, 4.1.2.14), encoded by A361_RS26065. KEGG R05605.
- Glyceraldehyde3-phosphate + Sedoheptulose7-phosphate <-> D-fructose-6-phosphate + D-Erythrose4-phosphate in the cytosol. sedoheptulose-7-phosphate:D-glyceraldehyde-3-phosphate glyceronetransferase (EC 2.2.1.2), encoded by A361_RS26030. KEGG R08575.
- deoxyribose-5-phosphate <-> Acetaldehyde + Glyceraldehyde3-phosphate in the cytosol. 2-deoxy-D-ribose-5-phosphate acetaldehyde-lyase (D-glyceraldehyde-3-phosphate-forming) (EC 4.1.2.4), encoded by A361_RS21155. KEGG R01066.
- deoxyribose-1-phosphate <-> deoxyribose-5-phosphate in the cytosol. 2-Deoxy-D-ribose 1-phosphate 1,5-phosphomutase (EC 5.4.2.7), encoded by A361_RS19840. KEGG R02749.
- ADP + H+ + deoxyribose-5-phosphate <-> ATP + Thyminose in the cytosol. Deoxyribokinase (EC 2.7.1.15), encoded by A361_RS25360. KEGG R02750.
- FAD + H+ + GLCN <-> 2-Dehydro-D-gluconate + FADH2 in the cytosol. D-Gluconate:(acceptor) 2-oxidoreductase (EC 1.1.99.3), encoded by A361_RS05435 or A361_RS05440. KEGG R01741.
- ATP + GLCN <-> ADP + H+ + 6-Phospho-D-gluconate in the cytosol. ATP:D-Gluconate 6-phosphotransferase (EC 2.7.1.12), encoded by A361_RS26620. KEGG R01737.
- NADP + 6-Phospho-D-gluconate -> NADPH + CO2 + D-Ribulose5-phosphate in the cytosol. 6-Phospho-D-gluconate:NADP+ 2-oxidoreductase (decarboxylating) (EC 1.1.1.351, 1.1.1.44), encoded by A361_RS26630 and A361_RS20015 and A361_RS15735 and A361_RS15675. KEGG R01528.
- NADP + beta-D-Glucose 6-phosphate <-> NADPH + H+ + 6-phospho-D-glucono-1-5-lactone in the cytosol. beta-D-Glucose-6-phosphate:NADP+ 1-oxoreductase (EC 1.1.1.49), encoded by A361_RS20010 and A361_RS15680. KEGG R02736.
- H2O + 6-phospho-D-glucono-1-5-lactone -> H+ + 6-Phospho-D-gluconate in the cytosol. 6-Phospho-D-glucono-1,5-lactone lactonohydrolase (EC 3.1.1.31), encoded by A361_RS05100. KEGG R02035.

Genes: A361_RS08685, A361_RS11335, A361_RS26065, A361_RS25935, A361_RS25360, A361_RS26100, A361_RS09455, A361_RS15780, A361_RS05100, A361_RS26030, A361_RS19840, A361_RS21155, A361_RS00325, A361_RS26630, A361_RS20015, A361_RS15735, A361_RS15675, A361_RS05435, A361_RS05440, A361_RS10375, A361_RS26620, A361_RS20010, A361_RS15680